Fatty acid degradation - Escherichia coli O145:H28 RM13516 (EHEC)
KEGG pathway ecoh00071
Organism: Escherichia coli O145:H28 RM13516 (EHEC) (Prokaryotes > Bacteria > Enterobacteria > Escherichia)
The steps and any description are KEGG's general ones. This genome's genes are matched to them by orthology.
Class: Metabolism > Lipid metabolism

## beta-Oxidation (module M00087, complete in this genome)
1. Palmitoyl-CoA => trans-Hexadec-2-enoyl-CoA. Palmitoyl-CoA + FAD <=> trans-Hexadec-2-enoyl-CoA + FADH2 (R01279, EC 1.3.99.-). Catalysed by acyl-CoA dehydrogenase: fadE (ECRM13516_0232).
2. trans-Hexadec-2-enoyl-CoA <=> (S)-3-Hydroxyhexadecanoyl-CoA. (S)-3-Hydroxyhexadecanoyl-CoA <=> trans-Hexadec-2-enoyl-CoA + H2O (R04738, EC 4.2.1.17). Catalysed by enoyl-CoA hydratase: paaA (ECRM13516_1761); 3-hydroxyacyl-CoA dehydrogenase / enoyl-CoA hydratase / 3-hydroxybutyryl-CoA epimerase: fadJ (ECRM13516_3043); 3-hydroxyacyl-CoA dehydrogenase / enoyl-CoA hydratase / 3-hydroxybutyryl-CoA epimerase / enoyl-CoA isomerase: fadB (ECRM13516_4697).
3. (S)-3-Hydroxyhexadecanoyl-CoA <=> 3-Oxopalmitoyl-CoA. (S)-3-Hydroxyhexadecanoyl-CoA + NAD+ <=> 3-Oxopalmitoyl-CoA + NADH + H+ (R04737, EC 1.1.1.35). Catalysed by 3-hydroxyacyl-CoA dehydrogenase / enoyl-CoA hydratase / 3-hydroxybutyryl-CoA epimerase: fadJ; 3-hydroxyacyl-CoA dehydrogenase / enoyl-CoA hydratase / 3-hydroxybutyryl-CoA epimerase / enoyl-CoA isomerase: fadB.
4. 3-Oxopalmitoyl-CoA <=> Tetradecanoyl-CoA + Acetyl-CoA. Tetradecanoyl-CoA + Acetyl-CoA <=> CoA + 3-Oxopalmitoyl-CoA (R03991, EC 2.3.1.16). Catalysed by acetyl-CoA acyltransferase: fadI (ECRM13516_3044), fadA (ECRM13516_4696).
5. Tetradecanoyl-CoA => trans-Tetradec-2-enoyl-CoA. Tetradecanoyl-CoA + FAD <=> trans-Tetradec-2-enoyl-CoA + FADH2 (R03990, EC 1.3.99.-). Catalysed by acyl-CoA dehydrogenase: fadE.
6. trans-Tetradec-2-enoyl-CoA <=> (S)-3-Hydroxytetradecanoyl-CoA. (S)-3-Hydroxytetradecanoyl-CoA <=> trans-Tetradec-2-enoyl-CoA + H2O (R04740, EC 4.2.1.17). Catalysed by enoyl-CoA hydratase: paaA; 3-hydroxyacyl-CoA dehydrogenase / enoyl-CoA hydratase / 3-hydroxybutyryl-CoA epimerase: fadJ; 3-hydroxyacyl-CoA dehydrogenase / enoyl-CoA hydratase / 3-hydroxybutyryl-CoA epimerase / enoyl-CoA isomerase: fadB.
7. (S)-3-Hydroxytetradecanoyl-CoA <=> 3-Oxotetradecanoyl-CoA. (S)-3-Hydroxytetradecanoyl-CoA + NAD+ <=> 3-Oxotetradecanoyl-CoA + NADH (R04739, EC 1.1.1.35). Catalysed by 3-hydroxyacyl-CoA dehydrogenase / enoyl-CoA hydratase / 3-hydroxybutyryl-CoA epimerase: fadJ; 3-hydroxyacyl-CoA dehydrogenase / enoyl-CoA hydratase / 3-hydroxybutyryl-CoA epimerase / enoyl-CoA isomerase: fadB.
8. 3-Oxotetradecanoyl-CoA <=> Lauroyl-CoA + Acetyl-CoA. Lauroyl-CoA + Acetyl-CoA <=> CoA + 3-Oxotetradecanoyl-CoA (R03858, EC 2.3.1.16). Catalysed by acetyl-CoA acyltransferase: fadI, fadA.
9. Lauroyl-CoA => 2-trans-Dodecenoyl-CoA. Lauroyl-CoA + FAD <=> 2-trans-Dodecenoyl-CoA + FADH2 (R03857, EC 1.3.99.-). Catalysed by acyl-CoA dehydrogenase: fadE.
10. 2-trans-Dodecenoyl-CoA <=> (S)-3-Hydroxydodecanoyl-CoA. (S)-3-Hydroxydodecanoyl-CoA <=> 2-trans-Dodecenoyl-CoA + H2O (R04170, EC 4.2.1.17). Catalysed by enoyl-CoA hydratase: paaA; 3-hydroxyacyl-CoA dehydrogenase / enoyl-CoA hydratase / 3-hydroxybutyryl-CoA epimerase: fadJ; 3-hydroxyacyl-CoA dehydrogenase / enoyl-CoA hydratase / 3-hydroxybutyryl-CoA epimerase / enoyl-CoA isomerase: fadB.
11. (S)-3-Hydroxydodecanoyl-CoA <=> 3-Oxododecanoyl-CoA. (S)-3-Hydroxydodecanoyl-CoA + NAD+ <=> 3-Oxododecanoyl-CoA + NADH + H+ (R04741, EC 1.1.1.35). Catalysed by 3-hydroxyacyl-CoA dehydrogenase / enoyl-CoA hydratase / 3-hydroxybutyryl-CoA epimerase: fadJ; 3-hydroxyacyl-CoA dehydrogenase / enoyl-CoA hydratase / 3-hydroxybutyryl-CoA epimerase / enoyl-CoA isomerase: fadB.
12. 3-Oxododecanoyl-CoA <=> Decanoyl-CoA + Acetyl-CoA. Decanoyl-CoA + Acetyl-CoA <=> CoA + 3-Oxododecanoyl-CoA (R04742, EC 2.3.1.16). Catalysed by acetyl-CoA acyltransferase: fadI, fadA.
13. Decanoyl-CoA => trans-Dec-2-enoyl-CoA. Decanoyl-CoA + FAD <=> trans-Dec-2-enoyl-CoA + FADH2 (R04754, EC 1.3.99.-). Catalysed by acyl-CoA dehydrogenase: fadE.
14. trans-Dec-2-enoyl-CoA <=> (S)-Hydroxydecanoyl-CoA. (S)-Hydroxydecanoyl-CoA <=> trans-Dec-2-enoyl-CoA + H2O (R04744, EC 4.2.1.17). Catalysed by enoyl-CoA hydratase: paaA; 3-hydroxyacyl-CoA dehydrogenase / enoyl-CoA hydratase / 3-hydroxybutyryl-CoA epimerase: fadJ; 3-hydroxyacyl-CoA dehydrogenase / enoyl-CoA hydratase / 3-hydroxybutyryl-CoA epimerase / enoyl-CoA isomerase: fadB.
15. (S)-Hydroxydecanoyl-CoA <=> 3-Oxodecanoyl-CoA. Reaction R04743. No gene is listed for this step.
16. 3-Oxodecanoyl-CoA <=> Octanoyl-CoA + Acetyl-CoA. Octanoyl-CoA + Acetyl-CoA <=> CoA + 3-Oxodecanoyl-CoA (R03778, EC 2.3.1.16). Catalysed by acetyl-CoA acyltransferase: fadI, fadA.
17. Octanoyl-CoA => trans-Oct-2-enoyl-CoA. Octanoyl-CoA + FAD <=> trans-Oct-2-enoyl-CoA + FADH2 (R03777, EC 1.3.99.-). Catalysed by acyl-CoA dehydrogenase: fadE.
18. trans-Oct-2-enoyl-CoA <=> (S)-3-Hydroxyoctanoyl-CoA. (S)-3-Hydroxyoctanoyl-CoA <=> trans-Oct-2-enoyl-CoA + H2O (R04746, EC 4.2.1.17). Catalysed by enoyl-CoA hydratase: paaA; 3-hydroxyacyl-CoA dehydrogenase / enoyl-CoA hydratase / 3-hydroxybutyryl-CoA epimerase: fadJ; 3-hydroxyacyl-CoA dehydrogenase / enoyl-CoA hydratase / 3-hydroxybutyryl-CoA epimerase / enoyl-CoA isomerase: fadB.
19. (S)-3-Hydroxyoctanoyl-CoA <=> 3-Oxooctanoyl-CoA. (S)-3-Hydroxyoctanoyl-CoA + NAD+ <=> 3-Oxooctanoyl-CoA + NADH + H+ (R04745, EC 1.1.1.35). Catalysed by 3-hydroxyacyl-CoA dehydrogenase / enoyl-CoA hydratase / 3-hydroxybutyryl-CoA epimerase: fadJ; 3-hydroxyacyl-CoA dehydrogenase / enoyl-CoA hydratase / 3-hydroxybutyryl-CoA epimerase / enoyl-CoA isomerase: fadB.
20. 3-Oxooctanoyl-CoA <=> Hexanoyl-CoA + Acetyl-CoA. Hexanoyl-CoA + Acetyl-CoA <=> CoA + 3-Oxooctanoyl-CoA (R04747, EC 2.3.1.16). Catalysed by acetyl-CoA acyltransferase: fadI, fadA.
21. Hexanoyl-CoA => trans-Hex-2-enoyl-CoA. Hexanoyl-CoA + FAD <=> trans-Hex-2-enoyl-CoA + FADH2 (R04751, EC 1.3.99.-). Catalysed by acyl-CoA dehydrogenase: fadE.
22. trans-Hex-2-enoyl-CoA <=> (S)-Hydroxyhexanoyl-CoA. (S)-Hydroxyhexanoyl-CoA <=> trans-Hex-2-enoyl-CoA + H2O (R04749, EC 4.2.1.17). Catalysed by enoyl-CoA hydratase: paaA; 3-hydroxyacyl-CoA dehydrogenase / enoyl-CoA hydratase / 3-hydroxybutyryl-CoA epimerase: fadJ; 3-hydroxyacyl-CoA dehydrogenase / enoyl-CoA hydratase / 3-hydroxybutyryl-CoA epimerase / enoyl-CoA isomerase: fadB.
23. (S)-Hydroxyhexanoyl-CoA <=> 3-Oxohexanoyl-CoA. (S)-Hydroxyhexanoyl-CoA + NAD+ <=> 3-Oxohexanoyl-CoA + NADH + H+ (R04748, EC 1.1.1.35). Catalysed by 3-hydroxyacyl-CoA dehydrogenase / enoyl-CoA hydratase / 3-hydroxybutyryl-CoA epimerase: fadJ; 3-hydroxyacyl-CoA dehydrogenase / enoyl-CoA hydratase / 3-hydroxybutyryl-CoA epimerase / enoyl-CoA isomerase: fadB.
24. 3-Oxohexanoyl-CoA <=> Butanoyl-CoA + Acetyl-CoA. Acetyl-CoA + Butanoyl-CoA <=> CoA + 3-Oxohexanoyl-CoA (R01177, EC 2.3.1.16, 2.3.1.9). Catalysed by acetyl-CoA C-acetyltransferase: ECRM13516_1843, yqeF (ECRM13516_3573); acetyl-CoA acyltransferase: fadI, fadA.
25. Butanoyl-CoA => Crotonoyl-CoA. Butanoyl-CoA + FAD <=> FADH2 + Crotonoyl-CoA (R01175, EC 1.3.99.-). Catalysed by acyl-CoA dehydrogenase: fadE.
26. Crotonoyl-CoA <=> (S)-3-Hydroxybutanoyl-CoA. (S)-3-Hydroxybutanoyl-CoA <=> Crotonoyl-CoA + H2O (R03026, EC 4.2.1.17). Catalysed by enoyl-CoA hydratase: paaA; 3-hydroxyacyl-CoA dehydrogenase / enoyl-CoA hydratase / 3-hydroxybutyryl-CoA epimerase: fadJ; 3-hydroxyacyl-CoA dehydrogenase / enoyl-CoA hydratase / 3-hydroxybutyryl-CoA epimerase / enoyl-CoA isomerase: fadB.
27. (S)-3-Hydroxybutanoyl-CoA <=> Acetoacetyl-CoA. (S)-3-Hydroxybutanoyl-CoA + NAD+ <=> Acetoacetyl-CoA + NADH + H+ (R01975, EC 1.1.1.35). Catalysed by 3-hydroxyacyl-CoA dehydrogenase / enoyl-CoA hydratase / 3-hydroxybutyryl-CoA epimerase: fadJ; 3-hydroxyacyl-CoA dehydrogenase / enoyl-CoA hydratase / 3-hydroxybutyryl-CoA epimerase / enoyl-CoA isomerase: fadB.
28. Acetoacetyl-CoA <=> Acetyl-CoA. 2 Acetyl-CoA <=> CoA + Acetoacetyl-CoA (R00238, EC 2.3.1.16, 2.3.1.9). Catalysed by acetyl-CoA C-acetyltransferase: ECRM13516_1843, yqeF; acetyl-CoA acyltransferase: fadI, fadA.

## Further reactions
Hexadecanoic acid <=> Palmitoyl-CoA. ATP + Hexadecanoic acid + CoA <=> AMP + Palmitoyl-CoA + Diphosphate (R01280, EC 6.2.1.3). Catalysed by long-chain-fatty-acid---CoA ligase: fadD (ECRM13516_2210).
(S)-3-Hydroxybutanoyl-CoA <=> (R)-3-Hydroxybutanoyl-CoA (R03276, EC 5.1.2.3). Catalysed by 3-hydroxyacyl-CoA dehydrogenase / enoyl-CoA hydratase / 3-hydroxybutyryl-CoA epimerase: fadJ; 3-hydroxyacyl-CoA dehydrogenase / enoyl-CoA hydratase / 3-hydroxybutyryl-CoA epimerase / enoyl-CoA isomerase: fadB.
Acyl-carrier protein + Long-chain fatty acid <=> Long-chain acyl-[acyl-carrier protein]. ATP + Long-chain fatty acid + Acyl-carrier protein <=> AMP + Diphosphate + Long-chain acyl-[acyl-carrier protein] (R01406, EC 6.2.1.20). Catalysed by acyl-[acyl-carrier-protein]-phospholipid O-acyltransferase / long-chain-fatty-acid--[acyl-carrier-protein] ligase: aas (ECRM13516_3564).
cis,cis-3,6-Dodecadienoyl-CoA <=> trans,cis-Lauro-2,6-dienoyl-CoA (R04756, EC 5.3.3.8). Catalysed by 3-hydroxyacyl-CoA dehydrogenase / enoyl-CoA hydratase / 3-hydroxybutyryl-CoA epimerase / enoyl-CoA isomerase: fadB.
Primary alcohol <=> Aldehyde. Primary alcohol + NAD+ <=> Aldehyde + NADH + H+ (R00623, EC 1.1.1.1). Catalysed by S-(hydroxymethyl)glutathione dehydrogenase / alcohol dehydrogenase: adhC (ECRM13516_0336); acetaldehyde dehydrogenase / alcohol dehydrogenase: adhE (ECRM13516_1567); alcohol dehydrogenase, propanol-preferring: adhP (ECRM13516_1834); alcohol dehydrogenase: yiaY (ECRM13516_4380).

## Compounds on the reference map, across all species
CoA; Acetyl-CoA; Aldehyde; Butanoyl-CoA; Palmitoyl-CoA; Fatty acid; Primary alcohol; Acyl-carrier protein; Hexadecanoic acid; Acetoacetyl-CoA; Reduced rubredoxin; Oxidized rubredoxin; Glutarate; Hexadecanal; Glutaryl-CoA; Long-chain fatty acid; 1-Hexadecanol; Crotonoyl-CoA; (S)-3-Hydroxybutanoyl-CoA; Alkane; Lauroyl-CoA; Octanoyl-CoA; Tetradecanoyl-CoA; L-Palmitoylcarnitine; 2-trans-Dodecenoyl-CoA; omega-Hydroxy fatty acid; (R)-3-Hydroxybutanoyl-CoA; alpha-Hydroxy fatty acid; (S)-3-Hydroxyhexadecanoyl-CoA; 3-Oxopalmitoyl-CoA; (S)-3-Hydroxytetradecanoyl-CoA; 3-Oxotetradecanoyl-CoA; (S)-3-Hydroxydodecanoyl-CoA; 3-Oxododecanoyl-CoA; (S)-Hydroxydecanoyl-CoA; 3-Oxodecanoyl-CoA; (S)-3-Hydroxyoctanoyl-CoA; 3-Oxooctanoyl-CoA; (S)-Hydroxyhexanoyl-CoA; 3-Oxohexanoyl-CoA; Hexanoyl-CoA; trans-Hex-2-enoyl-CoA; trans-Hexadec-2-enoyl-CoA; trans-Tetradec-2-enoyl-CoA; Decanoyl-CoA; trans-Dec-2-enoyl-CoA; trans-Oct-2-enoyl-CoA; trans,cis-Lauro-2,6-dienoyl-CoA; cis,cis-3,6-Dodecadienoyl-CoA; Long-chain acyl-[acyl-carrier protein]

## Modules complete in this genome
beta-Oxidation, acyl-CoA synthesis (M00086)
beta-Oxidation (M00087)

## Related pathways
Citrate cycle (TCA cycle); Fatty acid biosynthesis; Glycerolipid metabolism; Glyoxylate and dicarboxylate metabolism; Butanoate metabolism
